One subsystem of Path2Models BMID000000140490, a genome-scale metabolic model of Rhodospirillum photometricum DSM 122: 3 reactions and 4 genes.
The model assigns no subsystems; reactions are grouped by the KEGG pathway of their KEGG reaction, so a group may be only a fragment of its pathway. Arrows are two-way because the pipeline did not curate directions.

- H2O + crotonoyl-CoA(4-) <-> (S)-3-hydroxybutanoyl-CoA(4-) in the intracellular. (S)-3-Hydroxybutanoyl-CoA hydro-lyase (EC 4.2.1.-, 4.2.1.116, 4.2.1.17, 4.2.1.55), encoded by RSPPHO_01357 or RSPPHO_02033.
- diphosphate(3-) + AMP + benzoyl-CoA <-> CoA + benzoate + ATP in the intracellular. benzoate:CoA ligase (AMP-forming) (EC 6.2.1.25), encoded by RSPPHO_01133.
- H2O + Benzoyl phosphate <-> 2 H(+) + benzoate + phosphate in the intracellular. Benzoyl phosphate phosphohydrolase (EC 3.6.1.7), encoded by RSPPHO_01273.

Subsystem: Aminobenzoate degradation